One subsystem of GCA_900200035.1 (dienerlab/2026_strain_course), a genome-scale metabolic model of an organism or community that the file does not name: 5 reactions and 9 genes.

reaction | equation | compartment | EC | gene rule | PMID
L-methionine methanethiol-lyase (deaminating;2-oxobutanoate-forming) | H2O + L-Methionine => NH3 + MTTL + 2-Oxobutyrate | cytosol | 4.4.1.11 | FZTC01000006_1_71 or FZTC01000019_1_689 or FZTC01000034_1_157 | -
Selenomethionine methanethiol-lyase (deaminating) | H2O + Selenomethionine <=> NH3 + 2-Oxobutyrate + Methaneselenol | cytosol | 4.4.1.1, 4.4.1.28 | FZTC01000006_1_71 or FZTC01000014_1_9 or FZTC01000015_1_237 or FZTC01000019_1_606 or FZTC01000019_1_687 or FZTC01000019_1_689 or FZTC01000022_1_288 or FZTC01000022_1_297 or FZTC01000034_1_157 | -
L-methionine methanethiol-lyase | L-Methionine <=> MTTL + 2-Aminobut-2-enoate | cytosol | 4.4.1.11 | FZTC01000006_1_71 or FZTC01000019_1_689 or FZTC01000034_1_157 | -
2-Aminobut-2-enoate aminohydrolase (spontaneous) | H2O + 2-Aminobut-2-enoate => NH3 + 2-Oxobutyrate | cytosol | 4.4.1.1, 4.4.1.28 | FZTC01000006_1_71 or FZTC01000014_1_9 or FZTC01000015_1_237 or FZTC01000019_1_606 or FZTC01000019_1_687 or FZTC01000019_1_689 or FZTC01000022_1_288 or FZTC01000022_1_297 or FZTC01000034_1_157 | -
2-iminopropanoate deaminase | H2O + 2-iminiopropanoate => NH3 + Pyruvate | cytosol | 3.5.99.10 | - | -

Genes: FZTC01000006_1_71, FZTC01000019_1_689, FZTC01000034_1_157, FZTC01000014_1_9, FZTC01000015_1_237, FZTC01000019_1_606, FZTC01000019_1_687, FZTC01000022_1_288, FZTC01000022_1_297

Subsystem: L-methionine degradation II